One subsystem of lane121s003955_bin.1.s (franciscozorrilla/soil_auxo), a genome-scale metabolic model of an organism or community that the file does not name: 3 reactions and 3 genes.
The model file names no subsystems; reactions are grouped by the subsystem or pathway that their identifiers have in BiGG, VMH, KEGG or MetaCyc, so a group may be only a fragment of its pathway.

1. HPA permease
   3 Hydroxyphenylacetic acid C8H8O3 [periplasm] + H+ [periplasm] -> 3 Hydroxyphenylacetic acid C8H8O3 [cytosol] + H+ [cytosol]
   Genes: NODE_14_length_114976_cov_131_754010_14

2. HPA monooxygenase, EC 1.14.13.3, 1.14.14.9
   3 Hydroxyphenylacetic acid C8H8O3 + H+ + NADH + O2 -> 3-4-Dihydroxyphenylacetate + H2O + NAD+  (cytosol)
   Genes: NODE_13_length_118753_cov_131_782509_74

3. OPET decarboxylase
   5-Carboxy-2-oxohept-3-enedioate + H+ -> 2-Hydroxyhepta-2-4-dienedioate + CO2  (cytosol)
   Genes: NODE_4_length_301172_cov_102_433996_168

Subsystem: Aromatic Acid Breakdown